KBase model GCF_000233915.3: Pyrimidine metabolism
Organism: Pseudoxanthomonas spadix BD-a59
39 reactions and 32 genes.
The model file names no subsystems; reactions are grouped by the subsystem or pathway that their identifiers have in BiGG, VMH, KEGG or MetaCyc, so a group may be only a fragment of its pathway.

1. ATP:CMP phosphotransferase, EC 2.7.4.14, 2.7.4.25
   ATP + CMP + H+ <=> ADP + CDP  (cytosol)
   Genes: DSC_RS09215
   KEGG R00512

2. 2'-Deoxycytidine diphosphate:oxidized-thioredoxin 2'-oxidoreductase, EC 1.17.4.1
   CDP + trdrd => H2O + dCDP + trdox  (cytosol)
   Genes: DSC_RS15320 or DSC_RS15325
   KEGG R02024

3. ATP:dCDP phosphotransferase, EC 2.7.4.6
   ATP + dCDP <=> ADP + dCTP  (cytosol)
   Genes: DSC_RS09160
   KEGG R02326

4. dCTP aminohydrolase, EC 3.5.4.13
   H2O + H+ + dCTP => NH3 + dUTP  (cytosol)
   Genes: DSC_RS05845
   KEGG R02325

5. ATP:dUDP phosphotransferase, EC 2.7.4.6
   ATP + dUDP <=> ADP + dUTP  (cytosol)
   Genes: DSC_RS09160
   KEGG R02331

6. dUTP nucleotidohydrolase, EC 3.6.1.19, 3.6.1.23
   H2O + dUTP => PPi + 2 H+ + dUMP  (cytosol)
   Genes: DSC_RS14670
   KEGG R02100

7. ATP:deoxyuridine 5'-phosphotransferase, EC 2.7.1.21
   ATP + Deoxyuridine <=> ADP + H+ + dUMP  (cytosol)
   Genes: DSC_RS00385
   KEGG R02099

8. 2'-Deoxyuridine 5'-monophosphate phosphohydrolase, EC 3.1.3.5
   H2O + dUMP => Phosphate + Deoxyuridine  (cytosol)
   Genes: DSC_RS07315 or DSC_RS09460
   KEGG R02102

9. 5,10-Methylenetetrahydrofolate:dUMP C-methyltransferase, EC 2.1.1.45
   5-10-Methylenetetrahydrofolate + dUMP => dTMP + Dihydrofolate  (cytosol)
   Genes: DSC_RS04315
   KEGG R02101

10. Thymidylate 5'-phosphohydrolase, EC 3.1.3.35, 3.1.3.5
   H2O + dTMP => Phosphate + Thymidine  (cytosol)
   Genes: DSC_RS07315
   KEGG R01569

11. thymidine:phosphate deoxy-alpha-D-ribosyltransferase, EC 2.4.2.2, 2.4.2.4
   Phosphate + Thymidine <=> Thymine + deoxyribose-1-phosphate  (cytosol)
   Genes: DSC_RS11960 and DSC_RS12420 and DSC_RS02735
   KEGG R01570

12. ATP:thymidine 5'-phosphotransferase, EC 2.7.1.21
   ATP + Thymidine <=> ADP + H+ + dTMP  (cytosol)
   Genes: DSC_RS00385
   KEGG R01567

13. ATP:dTMP phosphotransferase, EC 2.7.4.12, 2.7.4.13, 2.7.4.9
   ATP + H+ + dTMP <=> ADP + dTDP  (cytosol)
   Genes: DSC_RS10460
   KEGG R02094

14. ATP:dTDP phosphotransferase, EC 2.7.4.6
   ATP + dTDP <=> ADP + TTP  (cytosol)
   Genes: DSC_RS09160
   KEGG R02093

15. ATP:dCMP phosphotransferase, EC 2.7.4.14, 2.7.4.25
   ATP + H+ + dCMP <=> ADP + dCDP  (cytosol)
   Genes: DSC_RS09215
   KEGG R01665

16. NADPH:oxidized-thioredoxin oxidoreductase, EC 1.6.4.5, 1.8.1.9
   NADPH + H+ + trdox <=> NADP + trdrd  (cytosol)
   Genes: DSC_RS08280
   KEGG R02016

17. 2'-Deoxyuridine 5'-diphosphate:oxidized-thioredoxin 2'-oxidoreductase, EC 1.17.4.1
   UDP + trdrd => H2O + dUDP + trdox  (cytosol)
   Genes: DSC_RS15320 or DSC_RS15325
   KEGG R02018

18. ATP:CDP phosphotransferase, EC 2.7.4.6
   ATP + CDP <=> ADP + CTP  (cytosol)
   Genes: DSC_RS09160
   KEGG R00570

19. UTP:ammonia ligase(ADP-forming), EC 6.3.4.2
   ATP + NH3 + UTP <=> ADP + Phosphate + CTP + 2 H+  (cytosol)
   Genes: DSC_RS09530
   KEGG R00571

20. CTP aminohydrolase, EC 3.5.4.13
   H2O + CTP + H+ => NH3 + UTP  (cytosol)
   Genes: DSC_RS05845
   KEGG R00568

21. UTP:L-glutamine amido-ligase (ADP-forming), EC 6.3.4.2
   H2O + ATP + L-Glutamine + UTP => ADP + Phosphate + L-Glutamate + CTP + 2 H+  (cytosol)
   Genes: DSC_RS09530
   KEGG R00573

22. ATP:UDP phosphotransferase, EC 2.7.4.6
   ATP + UDP <=> ADP + UTP  (cytosol)
   Genes: DSC_RS09160
   KEGG R00156

23. 2'-Deoxycytidine 5'-monophosphate phosphohydrolase, EC 3.1.3.-, 3.1.3.5
   H2O + dCMP => Phosphate + Deoxycytidine  (cytosol)
   Genes: DSC_RS07315
   KEGG R01664

24. Cytosine aminohydrolase, EC 3.5.4.1
   H2O + H+ + Cytosine => NH3 + Uracil  (cytosol)
   Genes: DSC_RS01930
   KEGG R00974

25. uracil hydro-lyase (adding D-ribose 5-phosphate;pseudouridine-5'-phosphate-forming), EC 3.2.-.-, 4.2.1.70
   Uracil + ribose-5-phosphate => H2O + Pseudouridine 5'-phosphate  (cytosol)
   Genes: DSC_RS09400 or (DSC_RS09280 and DSC_RS06675 and DSC_RS15505 and DSC_RS03965 and DSC_RS13790)
   KEGG R01055

26. UMP:diphosphate phospho-alpha-D-ribosyltransferase, EC 2.4.2.9
   Uracil + PRPP => PPi + H+ + UMP  (cytosol)
   Genes: DSC_RS05275
   KEGG R00966

27. Uridine 5'-monophosphate phosphohydrolase, EC 3.1.3.5
   H2O + UMP => Phosphate + Uridine  (cytosol)
   Genes: DSC_RS07315
   KEGG R00963

28. ATP:UMP phosphotransferase, EC 2.7.4.14, 2.7.4.22, 2.7.4.4
   ATP + H+ + UMP => ADP + UDP  (cytosol)
   KEGG R00158

29. Orotidine-5'-phosphate:diphosphate phospho-alpha-D-ribosyl-transferase, EC 2.4.2.10
   PRPP + Orotate => PPi + H+ + Orotidylic acid  (cytosol)
   Genes: DSC_RS14655
   KEGG R01870

30. orotidine-5'-phosphate carboxy-lyase (UMP-forming), EC 4.1.1.23
   H+ + Orotidylic acid => CO2 + UMP  (cytosol)
   Genes: DSC_RS00415
   KEGG R00965

31. (S)-Dihydroorotate amidohydrolase, EC 3.5.2.3
   H2O + S-Dihydroorotate <=> H+ + N-Carbamoyl-L-aspartate  (cytosol)
   Genes: DSC_RS11080
   KEGG R01993

32. 2',3'-Cyclic CMP 3'-nucleotidohydrolase, EC 3.1.4.16
   H2O + 2',3'-Cyclic CMP => H+ + 3'-CMP  (cytosol)
   Genes: DSC_RS00725
   KEGG R03929

33. Cytidine-5'-monophosphate phosphohydrolase, EC 3.1.3.5, 3.1.3.91
   H2O + CMP => Phosphate + Cytidine  (cytosol)
   Genes: DSC_RS07315
   KEGG R00511

34. ITP:cytidine 5'-phosphotransferase, EC 2.7.1.48
   ITP + Cytidine <=> CMP + H+ + IDP  (cytosol)
   Genes: DSC_RS09215
   KEGG R00962

35. 2',3'-Cyclic UMP 3'-nucleotidohydrolase, EC 3.1.4.16
   H2O + 2',3'-Cyclic UMP => H+ + 3'-UMP  (cytosol)
   Genes: DSC_RS00725
   KEGG R03538

36. 5-Methylcytosine aminohydrolase, EC 3.5.4.1
   H2O + H+ + 5-Methylcytosine => NH3 + Thymine  (cytosol)
   Genes: DSC_RS01930
   KEGG R01411

37. P1,P4-bis(5'-uridyl)-tetraphosphate uridylohydrolase, EC 3.6.1.17
   H2O + UppppU => UTP + H+ + UMP  (cytosol)
   Genes: DSC_RS10540
   KEGG R00969

38. hydrogen-carbonate:L-glutamine amido-ligase (ADP-forming, carbamate-phosphorylating), EC 6.3.5.5
   H2O + 2 ATP + L-Glutamine + H2CO3 => 2 ADP + Phosphate + L-Glutamate + 2 H+ + Carbamoylphosphate  (cytosol)
   Genes: DSC_RS07585 and DSC_RS07595
   KEGG R00575

39. Carbamoyl-phosphate:L-aspartate carbamoyltransferase, EC 2.1.3.2
   L-Aspartate + Carbamoylphosphate => Phosphate + H+ + N-Carbamoyl-L-aspartate  (cytosol)
   Genes: DSC_RS04430
   KEGG R01397